Fructose and mannose metabolism in Segatella oris
Subsystem of 28135.5 (emmamglass/Bacterial_Pathogens_GENRE_Database), a genome-scale metabolic model of Segatella oris. It holds 16 reactions and 24 genes.
The model file names no subsystems; reactions are grouped by the subsystem or pathway that their identifiers have in BiGG, VMH, KEGG or MetaCyc, so a group may be only a fragment of its pathway.
The model names genes by KEGG entries, such as ppn:Palpr_3049. These are probably homologs, not this organism's own genes.

reaction | equation | compartment | EC | gene rule | PMID
rxn33633_c: Mannose-1-Phosphate Guanylyltransferase | GTP + D-Mannose1-phosphate => GDP-mannose + PPi | cytosol | 2.7.7.13 | ppn:Palpr_3049 or poc:NCTC13071_00758 or ful:C4N20_04100 or poc:NCTC13071_01345 | -
rxn38114_c: GDP-D-mannose 4,6-dehydratase | GDP-mannose => H2O + GDP-4-dehydro-D-rhamnose | cytosol | 4.2.1.47 | poc:NCTC13071_01344 | -
rxn32399_c: GDP-L-fucose synthase | GDP-4-dehydro-D-rhamnose + NADPH + H+ <=> GDP-L-fucose + NADP | cytosol | 1.1.1.271 | poc:NCTC13071_01283 | -
rxn02439_c: GDP-6-deoxy-D-talose:NADP+ 4-oxidoreductase | GDP-6-deoxy-D-talose + NADP <=> NADPH + H+ + GDP-4-dehydro-D-rhamnose | cytosol | 1.1.1.135 | tvi:Thivi_0883 | -
rxn02437_c: GDP-6-deoxy-D-talose:NAD+ 4-oxidoreductase | GDP-6-deoxy-D-talose + NAD <=> NADH + H+ + GDP-4-dehydro-D-rhamnose | cytosol | 1.1.1.135 | tvi:Thivi_0883 | -
rxn15184_c: beta-D-mannan hydrolases | 1,4-beta-D-Mannan + H2O <=> 2 beta-D-Mannose | cytosol | 3.2.1.25 | poc:NCTC13071_01504 or poc:NCTC13071_01508 or poc:NCTC13071_01503 | -
rxn15338_c: L-Rhamnose ketol-isomerase | alpha-L-Rhamnose <=> L-Rhamnulose | cytosol | 5.3.1.14 | poc:NCTC13071_02356 or poc:NCTC13071_02368 or poc:NCTC13071_01985 | -
rxn02161_c: ATP:L-rhamnulose 1-phosphotransferase | L-Rhamnulose + ATP <=> L-Rhamnulose 1-phosphate + ADP + H+ | cytosol | 2.7.1.5 | poc:NCTC13071_02369 | -
rxn01621_c: L-Rhamnulose-1-phosphate lactaldehyde-lyase | L-Rhamnulose 1-phosphate <=> L-Lactaldehyde + Glycerone-phosphate | cytosol | 4.1.2.19 | poc:NCTC13071_02366 | -
rxn38459_c: D-Fructose 1-phosphate D-glyceraldehyde-3-phosphate-lyase | D-fructose-1-phosphate <=> D-Glyceraldehyde + Glycerone-phosphate | cytosol | 4.1.2.13 | poc:NCTC13071_02388 | -
rxn32754_c: D-Mannose 6-phosphate 1,6-phosphomutase | D-Mannose1-phosphate <=> D-mannose-6-phosphate | cytosol | 5.4.2.8 | bbag:E1O_12680 or poc:NCTC13071_02075 | -
rxn32684_c: D-mannose-6-phosphate aldose-ketose-isomerase | D-mannose-6-phosphate <=> 6-O-phosphonato-beta-D-fructofuranose | cytosol | 5.3.1.8 | poc:NCTC13071_01282 | -
rxn32658_c: ATP:D-fructose 6-phosphotransferase | D-Fructose + ATP <=> ADP + H+ + 6-O-phosphonato-beta-D-fructofuranose | cytosol | 2.7.1.1, 2.7.1.4 | poc:NCTC13071_00432 or poc:NCTC13071_00537 | -
rxn15298_c: Diphosphate:Beta-D-Fructose-6-Phosphate 1-Phosphotransferase | PPi + 6-O-phosphonato-beta-D-fructofuranose <=> Phosphate + H+ + 1,6-di-O-phosphonato-beta-D-fructofuranose | cytosol | 2.7.1.90 | poc:NCTC13071_01538 | -
rxn15088_c: beta-D-Fructan fructohydrolase | Levan + H2O <=> D-Fructose | cytosol | 3.2.1.80 | poc:NCTC13071_00535 | -
rxn08113_c: D-Allose-6-Phosphate Aldose-Ketose-Isomerase | D-Allose 6-phosphate <=> Allulose 6-phosphate | cytosol | 5.3.1.- | poc:NCTC13071_01635 | -